AGORA2 Lachnospira multipara D15d: Glycerophospholipid metabolism
Organism: Lachnospira multipara D15d
148 reactions and 12 genes.
Reactions are grouped by the subsystem they have in other AGORA2 strains.

1. 14-methyl-hexa-decanoyl-ACP[acyl-carrier-protein] transferase, EC 2.3.1.180
   14-methyl-hexa-decanoyl-ACP + CoA <-> acyl carrier protein + fa12coa,Anteiso-C17:0 CoA Anteisoheptadecanoyl-CoA  (cytoplasm)
   Genes: C4S25_RS06780

2. 2-methylbutanoyl-CoA[acyl-carrier-protein] transferase, EC 2.3.1.180
   2-methylbutanoyl-CoA(4-) + acyl carrier protein <-> 2-methylbutanoyl-ACP,2-methylbutyryl-ACP + CoA  (cytoplasm)
   Genes: C4S25_RS06780

3. 12-methyl-tetra-decanoyl-ACP[acyl-carrier-protein] transferase, EC 2.3.1.180
   12-methyl-tetra-decanoyl-ACP + CoA <-> acyl carrier protein + fa4coa,Anteiso-C15:0 CoA Anteisopentadecanoyl-CoA  (cytoplasm)
   Genes: C4S25_RS06780

4. 2-methylpropionyl-CoA[acyl-carrier-protein] transferase, EC 2.3.1.180
   acyl carrier protein + isobutyryl-CoA(4-) <-> 2-methylpropionyl-ACP,isobutyryl-ACP + CoA  (cytoplasm)
   Genes: C4S25_RS06780

5. 14-methyl-pentadecanoyl-ACP[acyl-carrier-protein] transferase, EC 2.3.1.180
   14-methyl-pentadecanoyl-ACP + CoA <-> acyl carrier protein + fa6coa,Iso-C16:0 CoA Isohexadecanoyl-CoA  (cytoplasm)
   Genes: C4S25_RS06780

6. 15-methyl-hexa-decanoyl-ACP[acyl-carrier-protein] transferase, EC 2.3.1.180
   15-methyl-hexa-decanoyl-ACP + CoA <-> acyl carrier protein + fa11coa, Iso-C17:0 CoA Isoheptadecanoyl-CoA  (cytoplasm)
   Genes: C4S25_RS06780

7. 13-methyl-tetra-decanoyl-ACP[acyl-carrier-protein] transferase, EC 2.3.1.180
   13-methyl-tetra-decanoyl-ACP + CoA <-> acyl carrier protein + fa3coa,Iso-C15:0 CoA Isopentadecanoyl-CoA  (cytoplasm)
   Genes: C4S25_RS06780

8. 12-methyl-tridecanoyl-ACP[acyl-carrier-protein] transferase, EC 2.3.1.180
   12-methyl-tridecanoyl-ACP + CoA <-> acyl carrier protein + fa1coa,Iso-C14:0 CoA Isotetradecanoyl-CoA  (cytoplasm)
   Genes: C4S25_RS06780

9. 3-methylbutanoyl-CoA[acyl-carrier-protein] transferase, EC 2.3.1.180
   acyl carrier protein + Isovaleryl-CoA <-> 3-methylbutanoyl-ACP,isovaleryl-ACP + CoA  (cytoplasm)
   Genes: C4S25_RS06780

10. hexadecanoyl-ACP[acyl-carrier-protein] transferase, EC 2.3.1.180
   CoA + Palmitoyl-ACP (n-C16:0ACP) <-> acyl carrier protein + Palmitoyl-CoA (n-C16:0CoA)  (cytoplasm)
   Genes: C4S25_RS06780

11. stearyl-ACP[acyl-carrier-protein] transferase, EC 2.3.1.180
   CoA + Octadecanoyl-ACP (n-C18:0ACP) <-> acyl carrier protein + Stearoyl-CoA (n-C18:0CoA)  (cytoplasm)
   Genes: C4S25_RS06780

12. tetradecanoyl-ACP[acyl-carrier-protein] transferase, EC 2.3.1.180
   CoA + Myristoyl-ACP (n-C14:0ACP) <-> acyl carrier protein + Tetradecanoyl-CoA (n-C14:0CoA)  (cytoplasm)
   Genes: C4S25_RS06780

13. myristoyl-1-acylglycerol-3-phosphate O-acyltransferase, EC 2.3.1.51
   1-tetradecanoyl-sn-glycerol 3-phosphate + Tetradecanoyl-CoA (n-C14:0CoA) -> CoA + 1,2-ditetradecanoyl-sn-glycerol 3-phosphate  (cytoplasm)
   Genes: C4S25_RS03305

14. CDP-diacylglycerol synthetase (n-C14:0), EC 2.7.7.41
   CTP + H+ + 1,2-ditetradecanoyl-sn-glycerol 3-phosphate -> CDP-1,2-ditetradecanoylglycerol + Diphosphate  (cytoplasm)
   Genes: C4S25_RS06970

15. Phosphatidylglycerol synthase (n-C14:0), EC 2.7.8.5
   CDP-1,2-ditetradecanoylglycerol + Glycerol 3-phosphate -> CMP + H+ + Phosphatidylglycerophosphate (ditetradecanoyl, n-C14:0)  (cytoplasm)
   Genes: C4S25_RS01050

16. phosphatidylglycerol phosphate phosphatase (n-C14:0), EC 3.1.3.27
   H2O + Phosphatidylglycerophosphate (ditetradecanoyl, n-C14:0) -> Phosphatidylglycerol (ditetradecanoyl, n-C14:0) + phosphate  (cytoplasm)
   Genes: C4S25_RS08975

17. myristoyl-cardiolipin synthase, EC 2.7.8.-
   2 Phosphatidylglycerol (ditetradecanoyl, n-C14:0) <-> cardiolipin (tetratetradecanoyl, n-C14:0) + Glycerol  (cytoplasm)
   Genes: C4S25_RS06450

18. palmitoyl-cardiolipin synthase, EC 2.7.8.-
   2 Phosphatidylglycerol (dihexadecanoyl, n-C16:0) <-> cardiolipin (tetrahexadecanoyl, n-C16:0) + Glycerol  (cytoplasm)
   Genes: C4S25_RS06450

19. stearoyl-cardiolipin synthase, EC 2.7.8.-
   2 Phosphatidylglycerol (dioctadecanoyl, n-C18:0) <-> cardiolipin (tetraoctadecanoyl, n-C18:0) + Glycerol  (cytoplasm)
   Genes: C4S25_RS06450

20. anteisopentadecanoyl-cardiolipin synthase, EC 2.7.8.-
   2 Phosphatidylglycerol (12-methyl-tetradecanoyl, anteiso-C15) <-> cardiolipin (12-methyl-tetradecanoyl, anteiso-C15) + Glycerol  (cytoplasm)
   Genes: C4S25_RS06450

21. anteisoheptadecanoyl-cardiolipin synthase, EC 2.7.8.-
   2 Phosphatidylglycerol (14-methyl-hexadecanoyl, anteiso-C17) <-> cardiolipin (14-methyl-hexadecanoyl, anteiso-C17) + Glycerol  (cytoplasm)
   Genes: C4S25_RS06450

22. isotetradecanoyl-cardiolipin synthase, EC 2.7.8.-
   2 Phosphatidylglycerol (12-methyltridecanoyl, iso-C14) <-> cardiolipin (12-methyl-tridecanoyl, iso-C14) + Glycerol  (cytoplasm)
   Genes: C4S25_RS06450

23. isopentadecanoyl-cardiolipin synthase, EC 2.7.8.-
   2 Phosphatidylglycerol (13-methyltetradecanoyl, iso-C15) <-> cardiolipin (13-methyl-tetradecanoyl, iso-C15) + Glycerol  (cytoplasm)
   Genes: C4S25_RS06450

24. isohexadecanoyl-cardiolipin synthase, EC 2.7.8.-
   2 Phosphatidylglycerol (14-methylpentadecanoyl, iso-C16) <-> cardiolipin (14-methyl-pentadecanoyl, iso-C16) + Glycerol  (cytoplasm)
   Genes: C4S25_RS06450

25. isoheptadecanoyl-cardiolipin synthase, EC 2.7.8.-
   2 Phosphatidylglycerol (15-methyl-hexadecanoyl, iso-C17) <-> cardiolipin (15-methyl-hexadecanoyl, iso-C17) + Glycerol  (cytoplasm)
   Genes: C4S25_RS06450

26. Glycerol Kinase, EC 2.7.1.30
   ATP + Glycerol -> ADP + Glycerol 3-phosphate + H+  (cytoplasm)
   Genes: C4S25_RS10315

27. glycerol-3-phosphate acyltransferase (C12:0), EC 2.3.1.15
   Dodecanoyl-ACP (n-C12:0ACP) + Glycerol 3-phosphate -> 1-acyl-sn-glycerol 3-phosphate(2-) + acyl carrier protein  (cytoplasm)
   Genes: C4S25_RS00830 and C4S25_RS00705

28. 1-tetradecanoyl-sn-glycerol 3-phosphate O-acyltransferase (n-C12:0), EC 2.3.1.51
   1-acyl-sn-glycerol 3-phosphate(2-) + Dodecanoyl-ACP (n-C12:0ACP) -> acyl carrier protein + 1,2-didodecanoyl-sn-glycerol 3-phosphate  (cytoplasm)
   Genes: C4S25_RS03305

29. CDP-diacylglycerol synthetase (n-C12:0), EC 2.7.7.41
   CTP + H+ + 1,2-didodecanoyl-sn-glycerol 3-phosphate -> CDP-1,2-didodecanoylglycerol + Diphosphate  (cytoplasm)
   Genes: C4S25_RS06970

30. Phosphatidylglycerol synthase (n-C12:0), EC 2.7.8.5
   CDP-1,2-didodecanoylglycerol + Glycerol 3-phosphate -> CMP + H+ + Phosphatidylglycerophosphate (didodecanoyl, n-C12:0)  (cytoplasm)
   Genes: C4S25_RS01050

31. phosphatidylglycerol phosphate phosphatase (n-C14:0), EC 3.1.3.27
   H2O + Phosphatidylglycerophosphate (didodecanoyl, n-C12:0) -> Phosphatidylglycerol (didodecanoyl, n-C12:0) + phosphate  (cytoplasm)
   Genes: C4S25_RS08975

32. Lysophospholipase L1 (2-acylglycerophosphotidate, n-C12:0), EC 3.1.1.5
   1-acyl-sn-glycerol 3-phosphate(2-) + H2O -> laurate + Glycerol 3-phosphate + H+  (cytoplasm)
   Genes: C4S25_RS04695

33. glycerol-3-phosphate acyltransferase (C14:0), EC 2.3.1.15
   Glycerol 3-phosphate + Myristoyl-ACP (n-C14:0ACP) -> 1-tetradecanoyl-sn-glycerol 3-phosphate + acyl carrier protein  (cytoplasm)
   Genes: C4S25_RS00705 and C4S25_RS00830

34. 1-tetradecanoyl-sn-glycerol 3-phosphate O-acyltransferase (n-C14:0), EC 2.3.1.51
   1-tetradecanoyl-sn-glycerol 3-phosphate + Myristoyl-ACP (n-C14:0ACP) -> acyl carrier protein + 1,2-ditetradecanoyl-sn-glycerol 3-phosphate  (cytoplasm)
   Genes: C4S25_RS03305

35. Lysophospholipase L1 (2-acylglycerophosphotidate, n-C14:0), EC 3.1.1.5
   1-tetradecanoyl-sn-glycerol 3-phosphate + H2O -> Glycerol 3-phosphate + H+ + tetradecanoate (n-C14:0)  (cytoplasm)
   Genes: C4S25_RS04695

36. glycerol-3-phosphate acyltransferase (C14:1), EC 2.3.1.15
   Glycerol 3-phosphate + cis-tetradec-7-enoyl-[acyl-carrier protein] (n-C14:1) -> 1-tetradec-7-enoyl-sn-glycerol 3-phosphate + acyl carrier protein  (cytoplasm)
   Genes: C4S25_RS00830 and C4S25_RS00705

37. 1-tetradec-7-enoyl-sn-glycerol 3-phosphate O-acyltransferase (n-C14:1), EC 2.3.1.51
   1-tetradec-7-enoyl-sn-glycerol 3-phosphate + cis-tetradec-7-enoyl-[acyl-carrier protein] (n-C14:1) -> acyl carrier protein + 1,2-ditetradec-7-enoyl-sn-glycerol 3-phosphate  (cytoplasm)
   Genes: C4S25_RS03305

38. CDP-diacylglycerol synthetase (n-C14:1), EC 2.7.7.41
   CTP + H+ + 1,2-ditetradec-7-enoyl-sn-glycerol 3-phosphate -> CDP-1,2-ditetradec-7-enoylglycerol + Diphosphate  (cytoplasm)
   Genes: C4S25_RS06970

39. Phosphatidylglycerol synthase (n-C14:1), EC 2.7.8.5
   CDP-1,2-ditetradec-7-enoylglycerol + Glycerol 3-phosphate -> CMP + H+ + Phosphatidylglycerophosphate (ditetradec-7-enoyl, n-C14:1)  (cytoplasm)
   Genes: C4S25_RS01050

40. phosphatidylglycerol phosphate phosphatase (n-C14:1), EC 3.1.3.27
   H2O + Phosphatidylglycerophosphate (ditetradec-7-enoyl, n-C14:1) -> Phosphatidylglycerol (ditetradec-7-enoyl, n-C14:1) + phosphate  (cytoplasm)
   Genes: C4S25_RS08975

41. Lysophospholipase L1 (2-acylglycerophosphotidate, n-C14:1), EC 3.1.1.5
   1-tetradec-7-enoyl-sn-glycerol 3-phosphate + H2O -> Glycerol 3-phosphate + H+ + tetradecenoate (n-C14:1)  (cytoplasm)
   Genes: C4S25_RS04695

42. glycerol-3-phosphate acyltransferase (C16:0), EC 2.3.1.15
   Glycerol 3-phosphate + Palmitoyl-ACP (n-C16:0ACP) -> 1-hexadecanoyl-sn-glycerol 3-phosphate + acyl carrier protein  (cytoplasm)
   Genes: C4S25_RS00830 and C4S25_RS00705

43. palmitoyl-1-acylglycerol-3-phosphate O-acyltransferase, EC 2.3.1.51
   1-hexadecanoyl-sn-glycerol 3-phosphate + Palmitoyl-CoA (n-C16:0CoA) -> CoA + 1,2-dihexadecanoyl-sn-glycerol 3-phosphate  (cytoplasm)
   Genes: C4S25_RS03305

44. CDP-diacylglycerol synthetase (n-C16:0), EC 2.7.7.41
   CTP + H+ + 1,2-dihexadecanoyl-sn-glycerol 3-phosphate -> CDP-1,2-dihexadecanoylglycerol + Diphosphate  (cytoplasm)
   Genes: C4S25_RS06970

45. Phosphatidylglycerol synthase (n-C16:0), EC 2.7.8.5
   CDP-1,2-dihexadecanoylglycerol + Glycerol 3-phosphate -> CMP + H+ + Phosphatidylglycerophosphate (dihexadecanoyl, n-C16:0)  (cytoplasm)
   Genes: C4S25_RS01050

46. phosphatidylglycerol phosphate phosphatase (n-C16:0), EC 3.1.3.27
   H2O + Phosphatidylglycerophosphate (dihexadecanoyl, n-C16:0) -> Phosphatidylglycerol (dihexadecanoyl, n-C16:0) + phosphate  (cytoplasm)
   Genes: C4S25_RS08975

47. 1-hexadecanoyl-sn-glycerol 3-phosphate O-acyltransferase (n-C16:0), EC 2.3.1.51
   1-hexadecanoyl-sn-glycerol 3-phosphate + Palmitoyl-ACP (n-C16:0ACP) -> acyl carrier protein + 1,2-dihexadecanoyl-sn-glycerol 3-phosphate  (cytoplasm)
   Genes: C4S25_RS03305

48. Lysophospholipase L1 (2-acylglycerophosphotidate, n-C16:0), EC 3.1.1.5
   1-hexadecanoyl-sn-glycerol 3-phosphate + H2O -> Glycerol 3-phosphate + H+ + Hexadecanoate (n-C16:0)  (cytoplasm)
   Genes: C4S25_RS04695

49. glycerol-3-phosphate acyltransferase (C16:1), EC 2.3.1.15
   Glycerol 3-phosphate + cis-hexadec-9-enoyl-[acyl-carrier protein] (n-C16:1) -> 1-hexadec-9-enoyl-sn-glycerol 3-phosphate + acyl carrier protein  (cytoplasm)
   Genes: C4S25_RS00705 and C4S25_RS00830

50. 1-hexadec-7-enoyl-sn-glycerol 3-phosphate O-acyltransferase (n-C16:1), EC 2.3.1.51
   1-hexadec-9-enoyl-sn-glycerol 3-phosphate + cis-hexadec-9-enoyl-[acyl-carrier protein] (n-C16:1) -> acyl carrier protein + 1,2-dihexadec-9-enoyl-sn-glycerol 3-phosphate  (cytoplasm)
   Genes: C4S25_RS03305

51. CDP-diacylglycerol synthetase (n-C16:1), EC 2.7.7.41
   CTP + H+ + 1,2-dihexadec-9-enoyl-sn-glycerol 3-phosphate -> CDP-1,2-dihexadec-9-enoylglycerol + Diphosphate  (cytoplasm)
   Genes: C4S25_RS06970

52. Phosphatidylglycerol synthase (n-C16:1), EC 2.7.8.5
   CDP-1,2-dihexadec-9-enoylglycerol + Glycerol 3-phosphate -> CMP + H+ + Phosphatidylglycerophosphate (dihexadec-9-enoyl, n-C16:1)  (cytoplasm)
   Genes: C4S25_RS01050

53. phosphatidylglycerol phosphate phosphatase (n-C16:1), EC 3.1.3.27
   H2O + Phosphatidylglycerophosphate (dihexadec-9-enoyl, n-C16:1) -> Phosphatidylglycerol (dihexadec-9-enoyl, n-C16:1) + phosphate  (cytoplasm)
   Genes: C4S25_RS08975

54. Lysophospholipase L1 (2-acylglycerophosphotidate, n-C16:1), EC 3.1.1.5
   1-hexadec-9-enoyl-sn-glycerol 3-phosphate + H2O -> Glycerol 3-phosphate + H+ + Hexadecenoate (n-C16:1)  (cytoplasm)
   Genes: C4S25_RS04695

55. glycerol-3-phosphate acyltransferase (C18:0), EC 2.3.1.15
   Glycerol 3-phosphate + Octadecanoyl-ACP (n-C18:0ACP) -> 1-octadecanoyl-sn-glycerol 3-phosphate + acyl carrier protein  (cytoplasm)
   Genes: C4S25_RS00830 and C4S25_RS00705

56. stearoyl-1-acylglycerol-3-phosphate O-acyltransferase, EC 2.3.1.51
   1-octadecanoyl-sn-glycerol 3-phosphate + Stearoyl-CoA (n-C18:0CoA) -> CoA + 1,2-dioctadecanoyl-sn-glycerol 3-phosphate  (cytoplasm)
   Genes: C4S25_RS03305

57. CDP-diacylglycerol synthetase (n-C18:0), EC 2.7.7.41
   CTP + H+ + 1,2-dioctadecanoyl-sn-glycerol 3-phosphate -> CDP-1,2-dioctadecanoylglycerol + Diphosphate  (cytoplasm)
   Genes: C4S25_RS06970

58. Phosphatidylglycerol synthase (n-C18:0), EC 2.7.8.5
   CDP-1,2-dioctadecanoylglycerol + Glycerol 3-phosphate -> CMP + H+ + Phosphatidylglycerophosphate (dioctadecanoyl, n-C18:0)  (cytoplasm)
   Genes: C4S25_RS01050

59. phosphatidylglycerol phosphate phosphatase (n-C18:0), EC 3.1.3.27
   H2O + Phosphatidylglycerophosphate (dioctadecanoyl, n-C18:0) -> Phosphatidylglycerol (dioctadecanoyl, n-C18:0) + phosphate  (cytoplasm)
   Genes: C4S25_RS08975

60. Phosphatidylserine syntase (n-C18:0), EC 2.7.8.8
   CDP-1,2-dioctadecanoylglycerol + L-serine -> CMP + H+ + phosphatidylserine (dioctadecanoyl, n-C18:0)  (cytoplasm)

61. Phosphatidylserine decarboxylase (n-C18:0), EC 4.1.1.65
   H+ + phosphatidylserine (dioctadecanoyl, n-C18:0) -> CO2 + phosphatidylethanolamine (dioctadecanoyl, n-C18:0)  (cytoplasm)

62. 1-octadecanoyl-sn-glycerol 3-phosphate O-acyltransferase (n-C18:0), EC 2.3.1.51
   1-octadecanoyl-sn-glycerol 3-phosphate + Octadecanoyl-ACP (n-C18:0ACP) -> acyl carrier protein + 1,2-dioctadecanoyl-sn-glycerol 3-phosphate  (cytoplasm)
   Genes: C4S25_RS03305

63. Lysophospholipase L1 (2-acylglycerophosphotidate, n-C18:0), EC 3.1.1.5
   1-octadecanoyl-sn-glycerol 3-phosphate + H2O -> Glycerol 3-phosphate + H+ + octadecanoate (n-C18:0)  (cytoplasm)
   Genes: C4S25_RS04695

64. glycerol-3-phosphate acyltransferase (C18:1), EC 2.3.1.15
   Glycerol 3-phosphate + cis-octadec-11-enoyl-[acyl-carrier protein] (n-C18:1) -> 1-octadec-11-enoyl-sn-glycerol 3-phosphate + acyl carrier protein  (cytoplasm)
   Genes: C4S25_RS00830 and C4S25_RS00705

65. 1-octadec-7-enoyl-sn-glycerol 3-phosphate O-acyltransferase (n-C18:1), EC 2.3.1.51
   1-octadec-11-enoyl-sn-glycerol 3-phosphate + cis-octadec-11-enoyl-[acyl-carrier protein] (n-C18:1) -> acyl carrier protein + 1,2-dioctadec-11-enoyl-sn-glycerol 3-phosphate  (cytoplasm)
   Genes: C4S25_RS03305

66. CDP-diacylglycerol synthetase (n-C18:1), EC 2.7.7.41
   CTP + H+ + 1,2-dioctadec-11-enoyl-sn-glycerol 3-phosphate -> CDP-1,2-dioctadec-11-enoylglycerol + Diphosphate  (cytoplasm)
   Genes: C4S25_RS06970

67. Phosphatidylglycerol synthase (n-C18:1), EC 2.7.8.5
   CDP-1,2-dioctadec-11-enoylglycerol + Glycerol 3-phosphate -> CMP + H+ + Phosphatidylglycerophosphate (dioctadec-11-enoyl, n-C18:1)  (cytoplasm)
   Genes: C4S25_RS01050

68. phosphatidylglycerol phosphate phosphatase (n-C18:1), EC 3.1.3.27
   H2O + Phosphatidylglycerophosphate (dioctadec-11-enoyl, n-C18:1) -> Phosphatidylglycerol (dioctadec-11-enoyl, n-C18:1) + phosphate  (cytoplasm)
   Genes: C4S25_RS08975

69. Lysophospholipase L1 (2-acylglycerophosphotidate, n-C18:1), EC 3.1.1.5
   1-octadec-11-enoyl-sn-glycerol 3-phosphate + H2O -> Glycerol 3-phosphate + H+ + octadecenoate (n-C18:1)  (cytoplasm)
   Genes: C4S25_RS04695

70. anteisopentadecanoyl-glycerol-3-phosphate O-acyltransferase, EC 2.3.1.15
   fa4coa,Anteiso-C15:0 CoA Anteisopentadecanoyl-CoA + Glycerol 3-phosphate + H+ -> 1-anteisopentadecanoyl-sn-glycerol 3-phosphate (12-methyl-tetradecanoyl, anteiso-C15) + CoA  (cytoplasm)
   Genes: C4S25_RS00705 and C4S25_RS00830

71. anteisopentadecanoyl-1-acylglycerol-3-phosphate O-acyltransferase, EC 2.3.1.51
   1-anteisopentadecanoyl-sn-glycerol 3-phosphate (12-methyl-tetradecanoyl, anteiso-C15) + fa4coa,Anteiso-C15:0 CoA Anteisopentadecanoyl-CoA -> CoA + H+ + 1,2-dianteisopentadecanoyl-sn-glycerol 3-phosphate (12-methyl-tetradecanoyl, anteiso-C15)  (cytoplasm)
   Genes: C4S25_RS03305

72. anteisopentadecanoyl-phosphatidate cytidylyltransferase, EC 2.7.7.41
   CTP + H+ + 1,2-dianteisopentadecanoyl-sn-glycerol 3-phosphate (12-methyl-tetradecanoyl, anteiso-C15) -> CDP-1,2-dianteisopentadecanoylglycerol (12-methyl-tetradecanoyl, anteiso-C15) + Diphosphate  (cytoplasm)
   Genes: C4S25_RS06970

73. anteisopentadecanoyl-CDPdiacylglycerolsn-glycerol-3-phosphate 3-phosphatidyltransferase, EC 2.7.8.5
   CDP-1,2-dianteisopentadecanoylglycerol (12-methyl-tetradecanoyl, anteiso-C15) + Glycerol 3-phosphate -> CMP + H+ + Phosphatidylglycerophosphate (12-methyl-tetradecanoyl, anteiso-C15)  (cytoplasm)
   Genes: C4S25_RS01050

74. anteisopentadecanoyl-Phosphatidylglycerophosphate phosphohydrolase, EC 3.1.3.27
   H2O + Phosphatidylglycerophosphate (12-methyl-tetradecanoyl, anteiso-C15) -> Phosphatidylglycerol (12-methyl-tetradecanoyl, anteiso-C15) + phosphate  (cytoplasm)
   Genes: C4S25_RS08975

75. anteisoheptadecanoyl-glycerol-3-phosphate O-acyltransferase, EC 2.3.1.15
   fa12coa,Anteiso-C17:0 CoA Anteisoheptadecanoyl-CoA + Glycerol 3-phosphate -> 1-anteisoheptadecanoyl-sn-glycerol 3-phosphate (14-methyl-hexadecanoyl, anteiso-C17) + CoA  (cytoplasm)
   Genes: C4S25_RS00830 and C4S25_RS00705

76. anteisoheptadecanoyl-1-acylglycerol-3-phosphate O-acyltransferase, EC 2.3.1.51
   1-anteisoheptadecanoyl-sn-glycerol 3-phosphate (14-methyl-hexadecanoyl, anteiso-C17) + fa12coa,Anteiso-C17:0 CoA Anteisoheptadecanoyl-CoA -> CoA + 1,2-dianteisoheptadecanoyl-sn-glycerol 3-phosphate (14-methyl-hexadecanoyl, anteiso-C17)  (cytoplasm)
   Genes: C4S25_RS03305

77. anteisoheptadecanoyl-phosphatidate cytidylyltransferase, EC 2.7.7.41
   CTP + H+ + 1,2-dianteisoheptadecanoyl-sn-glycerol 3-phosphate (14-methyl-hexadecanoyl, anteiso-C17) -> CDP-1,2-dianteisoheptadecanoylglycerol (14-methyl-hexadecanoyl, anteiso-C17) + Diphosphate  (cytoplasm)
   Genes: C4S25_RS06970

78. anteisoheptadecanoyl-CDPdiacylglycerolsn-glycerol-3-phosphate 3-phosphatidyltransferase, EC 2.7.8.5
   CDP-1,2-dianteisoheptadecanoylglycerol (14-methyl-hexadecanoyl, anteiso-C17) + Glycerol 3-phosphate -> CMP + H+ + Phosphatidylglycerophosphate (14-methyl-hexadecanoyl, anteiso-C17)  (cytoplasm)
   Genes: C4S25_RS01050

79. anteisoheptadecanoyl-Phosphatidylglycerophosphate phosphohydrolase, EC 3.1.3.27
   H2O + Phosphatidylglycerophosphate (14-methyl-hexadecanoyl, anteiso-C17) -> Phosphatidylglycerol (14-methyl-hexadecanoyl, anteiso-C17) + phosphate  (cytoplasm)
   Genes: C4S25_RS08975

80. anteisoheptadecanoyl-CDPdiacylglycerol-serine O-phosphatidyltransferase, EC 2.7.8.8
   CDP-1,2-dianteisoheptadecanoylglycerol (14-methyl-hexadecanoyl, anteiso-C17) + L-serine -> CMP + H+ + Phosphatidylserine (14-methyl-hexadecanoyl, anteiso-C17)  (cytoplasm)

81. anteisoheptadecanoyl-phosphatidylserine decarboxylase, EC 4.1.1.65
   H+ + Phosphatidylserine (14-methyl-hexadecanoyl, anteiso-C17) -> CO2 + Phosphatidylethanolamine (14-methyl-hexadecanoyl, anteiso-C17)  (cytoplasm)

82. anteisoheptadecanoyl-phosphatidic acid phosphatase, EC 3.1.3.4
   H2O + 1,2-dianteisoheptadecanoyl-sn-glycerol 3-phosphate (14-methyl-hexadecanoyl, anteiso-C17) -> 1,2-Dianteisoheptadecanoyl-sn-glycerol + phosphate  (cytoplasm)

83. anteisoheptadecanoyl-UDP-glucosyltransferase (monoglucosyl)
   1,2-Dianteisoheptadecanoyl-sn-glycerol + UDPglucose <-> H+ + Monoglucosyl-1,2 dianteisoheptadecanoylglycerol + UDP  (cytoplasm)

84. anteisoheptadecanoyl-UDP-glucosyltransferase (diglucosyl)
   Monoglucosyl-1,2 dianteisoheptadecanoylglycerol + UDPglucose <-> Diglucosyl-1,2 dianteisoheptadecanoylglycerol + H+ + UDP  (cytoplasm)

85. isotetradecanoyl-glycerol-3-phosphate O-acyltransferase, EC 2.3.1.15
   Glycerol 3-phosphate + H+ + fa1coa,Iso-C14:0 CoA Isotetradecanoyl-CoA -> 1-isotetradecanoyl-sn-glycerol 3-phosphate (12-methyl-tridecanoyl, iso-C14) + CoA  (cytoplasm)
   Genes: C4S25_RS00705 and C4S25_RS00830

86. isotetradecanoyl-1-acylglycerol-3-phosphate O-acyltransferase, EC 2.3.1.51
   1-isotetradecanoyl-sn-glycerol 3-phosphate (12-methyl-tridecanoyl, iso-C14) + fa1coa,Iso-C14:0 CoA Isotetradecanoyl-CoA -> CoA + H+ + 1,2-diisotetradecanoyl-sn-glycerol 3-phosphate (12-methyl-tridecanoyl, iso-C14)  (cytoplasm)
   Genes: C4S25_RS03305

87. isotetradecanoyl-phosphatidate cytidylyltransferase, EC 2.7.7.41
   CTP + H+ + 1,2-diisotetradecanoyl-sn-glycerol 3-phosphate (12-methyl-tridecanoyl, iso-C14) -> CDP-1,2-diisotetradecanoylglycerol (12-methyl-tridecanoyl, iso-C14) + Diphosphate  (cytoplasm)
   Genes: C4S25_RS06970

88. isotetradecanoyl-CDPdiacylglycerolsn-glycerol-3-phosphate 3-phosphatidyltransferase, EC 2.7.8.5
   CDP-1,2-diisotetradecanoylglycerol (12-methyl-tridecanoyl, iso-C14) + Glycerol 3-phosphate -> CMP + H+ + Phosphatidylglycerophosphate (12-methyltridecanoyl, iso-C14)  (cytoplasm)
   Genes: C4S25_RS01050

89. isotetradecanoyl-Phosphatidylglycerophosphate phosphohydrolase, EC 3.1.3.27
   H2O + Phosphatidylglycerophosphate (12-methyltridecanoyl, iso-C14) -> Phosphatidylglycerol (12-methyltridecanoyl, iso-C14) + phosphate  (cytoplasm)
   Genes: C4S25_RS08975

90. isopentadecanoyl-glycerol-3-phosphate O-acyltransferase, EC 2.3.1.15
   Glycerol 3-phosphate + H+ + fa3coa,Iso-C15:0 CoA Isopentadecanoyl-CoA -> 1-isopentadecanoyl-sn-glycerol 3-phosphate (13-methyl-tetradecanoyl, iso-C15) + CoA  (cytoplasm)
   Genes: C4S25_RS00705 and C4S25_RS00830

91. isopentadecanoyl-1-acylglycerol-3-phosphate O-acyltransferase, EC 2.3.1.51
   1-isopentadecanoyl-sn-glycerol 3-phosphate (13-methyl-tetradecanoyl, iso-C15) + fa3coa,Iso-C15:0 CoA Isopentadecanoyl-CoA -> CoA + H+ + 1,2-diisopentadecanoyl-sn-glycerol 3-phosphate (13-methyl-tetradecanoyl, iso-C15)  (cytoplasm)
   Genes: C4S25_RS03305

92. isopentadecanoyl-phosphatidate cytidylyltransferase, EC 2.7.7.41
   CTP + H+ + 1,2-diisopentadecanoyl-sn-glycerol 3-phosphate (13-methyl-tetradecanoyl, iso-C15) -> CDP-1,2-diisopentadecanoylglycerol (13-methyl-tetradecanoyl, iso-C15) + Diphosphate  (cytoplasm)
   Genes: C4S25_RS06970

93. isopentadecanoyl-CDPdiacylglycerolsn-glycerol-3-phosphate 3-phosphatidyltransferase, EC 2.7.8.5
   CDP-1,2-diisopentadecanoylglycerol (13-methyl-tetradecanoyl, iso-C15) + Glycerol 3-phosphate -> CMP + H+ + Phosphatidylglycerophosphate (13-methyltetradecanoyl, iso-C15)  (cytoplasm)
   Genes: C4S25_RS01050

94. isopentadecanoyl-Phosphatidylglycerophosphate phosphohydrolase, EC 3.1.3.27
   H2O + Phosphatidylglycerophosphate (13-methyltetradecanoyl, iso-C15) -> Phosphatidylglycerol (13-methyltetradecanoyl, iso-C15) + phosphate  (cytoplasm)
   Genes: C4S25_RS08975

95. isohexadecanoyl-glycerol-3-phosphate O-acyltransferase, EC 2.3.1.15
   Glycerol 3-phosphate + H+ + fa6coa,Iso-C16:0 CoA Isohexadecanoyl-CoA -> 1-isohexadecanoyl-sn-glycerol 3-phosphate (14-methyl-pentadecanoyl, iso-C16) + CoA  (cytoplasm)
   Genes: C4S25_RS00830 and C4S25_RS00705

96. isohexadecanoyl-1-acylglycerol-3-phosphate O-acyltransferase, EC 2.3.1.51
   1-isohexadecanoyl-sn-glycerol 3-phosphate (14-methyl-pentadecanoyl, iso-C16) + fa6coa,Iso-C16:0 CoA Isohexadecanoyl-CoA -> CoA + H+ + 1,2-diisohexadecanoyl-sn-glycerol 3-phosphate (14-methyl-pentadecanoyl, iso-C16)  (cytoplasm)
   Genes: C4S25_RS03305

97. isohexadecanoyl-phosphatidate cytidylyltransferase, EC 2.7.7.41
   CTP + H+ + 1,2-diisohexadecanoyl-sn-glycerol 3-phosphate (14-methyl-pentadecanoyl, iso-C16) -> CDP-1,2-diisohexadecanoylglycerol (14-methyl-pentadecanoyl, iso-C16) + Diphosphate  (cytoplasm)
   Genes: C4S25_RS06970

98. isohexadecanoyl-CDPdiacylglycerolsn-glycerol-3-phosphate 3-phosphatidyltransferase, EC 2.7.8.5
   CDP-1,2-diisohexadecanoylglycerol (14-methyl-pentadecanoyl, iso-C16) + Glycerol 3-phosphate -> CMP + H+ + Phosphatidylglycerophosphate (14-methylpentadecanoyl, iso-C16)  (cytoplasm)
   Genes: C4S25_RS01050

99. isohexadecanoyl-Phosphatidylglycerophosphate phosphohydrolase, EC 3.1.3.27
   H2O + Phosphatidylglycerophosphate (14-methylpentadecanoyl, iso-C16) -> Phosphatidylglycerol (14-methylpentadecanoyl, iso-C16) + phosphate  (cytoplasm)
   Genes: C4S25_RS08975

100. isoheptadecanoyl-glycerol-3-phosphate O-acyltransferase, EC 2.3.1.15
   Glycerol 3-phosphate + fa11coa, Iso-C17:0 CoA Isoheptadecanoyl-CoA -> 1-isoheptadecanoyl-sn-glycerol 3-phosphate (15-methyl-hexadecanoyl, iso-C17) + CoA  (cytoplasm)
   Genes: C4S25_RS00830 and C4S25_RS00705

101. isoheptadecanoyl-1-acylglycerol-3-phosphate O-acyltransferase, EC 2.3.1.51
   1-isoheptadecanoyl-sn-glycerol 3-phosphate (15-methyl-hexadecanoyl, iso-C17) + fa11coa, Iso-C17:0 CoA Isoheptadecanoyl-CoA -> CoA + 1,2-diisoheptadecanoyl-sn-glycerol 3-phosphate (15-methyl-hexadecanoyl, iso-C17)  (cytoplasm)
   Genes: C4S25_RS03305

102. isoheptadecanoyl-phosphatidate cytidylyltransferase, EC 2.7.7.41
   CTP + H+ + 1,2-diisoheptadecanoyl-sn-glycerol 3-phosphate (15-methyl-hexadecanoyl, iso-C17) -> CDP-1,2-diisoheptadecanoylglycerol (15-methyl-hexadecanoyl, iso-C17) + Diphosphate  (cytoplasm)
   Genes: C4S25_RS06970

103. isoheptadecanoyl-CDPdiacylglycerolsn-glycerol-3-phosphate 3-phosphatidyltransferase, EC 2.7.8.5
   CDP-1,2-diisoheptadecanoylglycerol (15-methyl-hexadecanoyl, iso-C17) + Glycerol 3-phosphate -> CMP + H+ + Phosphatidylglycerophosphate (15-methyl-hexadecanoyl, iso-C17)  (cytoplasm)
   Genes: C4S25_RS01050

104. isoheptadecanoyl-Phosphatidylglycerophosphate phosphohydrolase, EC 3.1.3.27
   H2O + Phosphatidylglycerophosphate (15-methyl-hexadecanoyl, iso-C17) -> Phosphatidylglycerol (15-methyl-hexadecanoyl, iso-C17) + phosphate  (cytoplasm)
   Genes: C4S25_RS08975

105. isoheptadecanoyl-CDPdiacylglycerol-serine O-phosphatidyltransferase, EC 2.7.8.8
   CDP-1,2-diisoheptadecanoylglycerol (15-methyl-hexadecanoyl, iso-C17) + L-serine -> CMP + H+ + Phosphatidylserine (15-methyl-hexadecanoyl, iso-C17)  (cytoplasm)

106. isoheptadecanoyl-phosphatidylserine decarboxylase, EC 4.1.1.65
   H+ + Phosphatidylserine (15-methyl-hexadecanoyl, iso-C17) -> CO2 + Phosphatidylethanolamine (15-methyl-hexadecanoyl, iso-C17)  (cytoplasm)

107. isoheptadecanoyl-phosphatidic acid phosphatase, EC 3.1.3.4
   H2O + 1,2-diisoheptadecanoyl-sn-glycerol 3-phosphate (15-methyl-hexadecanoyl, iso-C17) -> 1,2-Diisoheptadecanoyl-sn-glycerol + phosphate  (cytoplasm)

108. glycerol-3-phosphate cytidylyltransferase, EC 2.7.7.39
   CTP + Glycerol 3-phosphate + H+ -> CDPglycerol + Diphosphate  (cytoplasm)

109. Glycerol-3-Phosphate Dehydrogenase (NAD), EC 1.1.1.94
   Glycerol 3-phosphate + NAD+ <-> Dihydroxyacetone phosphate + H+ + NADH  (cytoplasm)
   Genes: C4S25_RS00700

110. glycerol-3-phosphate dehydrogenase (NADP), EC 1.1.1.94
   Glycerol 3-phosphate + NADP+ -> Dihydroxyacetone phosphate + H+ + NADPH  (cytoplasm)
   Genes: C4S25_RS00700

111. Glycerophosphodiester Phosphodiesterase (Glycerophosphocholine), EC 3.1.4.2, 3.1.4.46
   sn-Glycero-3-phosphocholine + H2O -> Choline + Glycerol 3-phosphate + H+  (cytoplasm)
   Genes: C4S25_RS02005

112. Lysophospholipase L1 (2-acylglycerophosphoethanolamine, n-C12:0), EC 3.1.1.5
   1-Acyl-sn-glycero-3-phosphoethanolamine (n-C12:0) + H2O -> laurate + sn-Glycero-3-phosphoethanolamine + H+  (cytoplasm)
   Genes: C4S25_RS04695

113. Glycerophosphodiester phosphodiesterase (Glycerophosphoethanolamine), EC 3.1.4.46
   sn-Glycero-3-phosphoethanolamine + H2O -> Ethanolamine + Glycerol 3-phosphate + H+  (cytoplasm)
   Genes: C4S25_RS02005

114. Lysophospholipase L1 (2-acylglycerophosphoethanolamine, n-C14:0), EC 3.1.1.5
   1-Acyl-sn-glycero-3-phosphoethanolamine (n-C14:0) + H2O -> sn-Glycero-3-phosphoethanolamine + H+ + tetradecanoate (n-C14:0)  (cytoplasm)
   Genes: C4S25_RS04695

115. Lysophospholipase L1 (2-acylglycerophosphoethanolamine, n-C14:1), EC 3.1.1.5
   1-Acyl-sn-glycero-3-phosphoethanolamine (n-C14:1) + H2O -> sn-Glycero-3-phosphoethanolamine + H+ + tetradecenoate (n-C14:1)  (cytoplasm)
   Genes: C4S25_RS04695

116. Lysophospholipase L1 (2-acylglycerophosphoethanolamine, n-C16:0), EC 3.1.1.5
   1-Acyl-sn-glycero-3-phosphoethanolamine (n-C16:0) + H2O -> sn-Glycero-3-phosphoethanolamine + H+ + Hexadecanoate (n-C16:0)  (cytoplasm)
   Genes: C4S25_RS04695

117. Lysophospholipase L1 (2-acylglycerophosphoethanolamine, n-C16:1), EC 3.1.1.5
   1-Acyl-sn-glycero-3-phosphoethanolamine (n-C16:1) + H2O -> sn-Glycero-3-phosphoethanolamine + H+ + Hexadecenoate (n-C16:1)  (cytoplasm)
   Genes: C4S25_RS04695

118. Lysophospholipase L1 (2-acylglycerophosphoethanolamine, n-C18:0), EC 3.1.1.5
   1-Acyl-sn-glycero-3-phosphoethanolamine (n-C18:0) + H2O -> sn-Glycero-3-phosphoethanolamine + H+ + octadecanoate (n-C18:0)  (cytoplasm)
   Genes: C4S25_RS04695

119. Lysophospholipase L1 (2-acylglycerophosphoethanolamine, n-C18:1), EC 3.1.1.5
   1-Acyl-sn-glycero-3-phosphoethanolamine (n-C18:1) + H2O -> sn-Glycero-3-phosphoethanolamine + H+ + octadecenoate (n-C18:1)  (cytoplasm)
   Genes: C4S25_RS04695

120. Lysophospholipase L1 (2-acylglycerophosphoglycerol, n-C12:0), EC 3.1.1.5
   1-Acyl-sn-glycero-3-phosphoglycerol (n-C12:0) + H2O -> laurate + Glycerophosphoglycerol + H+  (cytoplasm)
   Genes: C4S25_RS04695

121. Glycerophosphodiester phosphodiesterase (Glycerophosphoglycerol), EC 3.1.4.46
   Glycerophosphoglycerol + H2O -> Glycerol 3-phosphate + Glycerol + H+  (cytoplasm)
   Genes: C4S25_RS02005

122. Lysophospholipase L1 (2-acylglycerophosphoglycerol, n-C14:0), EC 3.1.1.5
   1-Acyl-sn-glycero-3-phosphoglycerol (n-C14:0) + H2O -> Glycerophosphoglycerol + H+ + tetradecanoate (n-C14:0)  (cytoplasm)
   Genes: C4S25_RS04695

123. Lysophospholipase L1 (2-acylglycerophosphoglycerol, n-C14:1), EC 3.1.1.5
   1-Acyl-sn-glycero-3-phosphoglycerol (n-C14:1) + H2O -> Glycerophosphoglycerol + H+ + tetradecenoate (n-C14:1)  (cytoplasm)
   Genes: C4S25_RS04695

124. Lysophospholipase L1 (2-acylglycerophosphoglycerol, n-C16:0), EC 3.1.1.5
   1-Acyl-sn-glycero-3-phosphoglycerol (n-C16:0) + H2O -> Glycerophosphoglycerol + H+ + Hexadecanoate (n-C16:0)  (cytoplasm)
   Genes: C4S25_RS04695

125. Lysophospholipase L1 (2-acylglycerophosphoglycerol, n-C16:1), EC 3.1.1.5
   1-Acyl-sn-glycero-3-phosphoglycerol (n-C16:1) + H2O -> Glycerophosphoglycerol + H+ + Hexadecenoate (n-C16:1)  (cytoplasm)
   Genes: C4S25_RS04695

126. Lysophospholipase L1 (2-acylglycerophosphoglycerol, n-C18:0), EC 3.1.1.5
   1-Acyl-sn-glycero-3-phosphoglycerol (n-C18:0) + H2O -> Glycerophosphoglycerol + H+ + octadecanoate (n-C18:0)  (cytoplasm)
   Genes: C4S25_RS04695

127. Lysophospholipase L1 (2-acylglycerophosphoglycerol, n-C18:1), EC 3.1.1.5
   1-Acyl-sn-glycero-3-phosphoglycerol (n-C18:1) + H2O -> Glycerophosphoglycerol + H+ + octadecenoate (n-C18:1)  (cytoplasm)
   Genes: C4S25_RS04695

128. Lysophospholipase L2 (2-acylglycerophosphotidate, n-C12:0), EC 3.1.1.5
   2-dodecanoyl-sn-glycerol 3-phosphate + H2O -> laurate + Glycerol 3-phosphate + 2 H+  (cytoplasm)
   Genes: C4S25_RS04695

129. Lysophospholipase L2 (2-acylglycerophosphotidate, n-C14:0), EC 3.1.1.5
   2-tetradecanoyl-sn-glycerol 3-phosphate + H2O -> Glycerol 3-phosphate + 2 H+ + tetradecanoate (n-C14:0)  (cytoplasm)
   Genes: C4S25_RS04695

130. Lysophospholipase L2 (2-acylglycerophosphotidate, n-C14:1), EC 3.1.1.5
   2-tetradec-7-enoyl-sn-glycerol 3-phosphate + H2O -> Glycerol 3-phosphate + 2 H+ + tetradecenoate (n-C14:1)  (cytoplasm)
   Genes: C4S25_RS04695

131. Lysophospholipase L2 (2-acylglycerophosphotidate, n-C16:0), EC 3.1.1.5
   2-hexadecanoyl-sn-glycerol 3-phosphate + H2O -> Glycerol 3-phosphate + 2 H+ + Hexadecanoate (n-C16:0)  (cytoplasm)
   Genes: C4S25_RS04695

132. Lysophospholipase L2 (2-acylglycerophosphotidate, n-C16:1), EC 3.1.1.5
   2-hexadec-9-enoyl-sn-glycerol 3-phosphate + H2O -> Glycerol 3-phosphate + 2 H+ + Hexadecenoate (n-C16:1)  (cytoplasm)
   Genes: C4S25_RS04695

133. Lysophospholipase L2 (2-acylglycerophosphotidate, n-C18:0), EC 3.1.1.5
   2-octadecanoyl-sn-glycerol 3-phosphate + H2O -> Glycerol 3-phosphate + 2 H+ + octadecanoate (n-C18:0)  (cytoplasm)
   Genes: C4S25_RS04695

134. Lysophospholipase L2 (2-acylglycerophosphotidate, n-C18:1), EC 3.1.1.5
   2-octadec-11-enoyl-sn-glycerol 3-phosphate + H2O -> Glycerol 3-phosphate + 2 H+ + octadecenoate (n-C18:1)  (cytoplasm)
   Genes: C4S25_RS04695

135. Lysophospholipase L2 (2-acylglycerophosphoethanolamine, n-C12:0), EC 3.1.1.5
   2-Acyl-sn-glycero-3-phosphoethanolamine (n-C12:0) + H2O -> laurate + sn-Glycero-3-phosphoethanolamine + H+  (cytoplasm)
   Genes: C4S25_RS04695

136. Lysophospholipase L2 (2-acylglycerophosphoethanolamine, n-C14:0), EC 3.1.1.5
   2-Acyl-sn-glycero-3-phosphoethanolamine (n-C14:0) + H2O -> sn-Glycero-3-phosphoethanolamine + H+ + tetradecanoate (n-C14:0)  (cytoplasm)
   Genes: C4S25_RS04695

137. Lysophospholipase L2 (2-acylglycerophosphoethanolamine, n-C14:1), EC 3.1.1.5
   2-Acyl-sn-glycero-3-phosphoethanolamine (n-C14:1) + H2O -> sn-Glycero-3-phosphoethanolamine + H+ + tetradecenoate (n-C14:1)  (cytoplasm)
   Genes: C4S25_RS04695

138. Lysophospholipase L2 (2-acylglycerophosphoethanolamine, n-C16:0), EC 3.1.1.5
   2-Acyl-sn-glycero-3-phosphoethanolamine (n-C16:0) + H2O -> sn-Glycero-3-phosphoethanolamine + H+ + Hexadecanoate (n-C16:0)  (cytoplasm)
   Genes: C4S25_RS04695

139. Lysophospholipase L2 (2-acylglycerophosphoethanolamine, n-C16:1), EC 3.1.1.5
   2-Acyl-sn-glycero-3-phosphoethanolamine (n-C16:1) + H2O -> sn-Glycero-3-phosphoethanolamine + H+ + Hexadecenoate (n-C16:1)  (cytoplasm)
   Genes: C4S25_RS04695

140. Lysophospholipase L2 (2-acylglycerophosphoethanolamine, n-C18:0), EC 3.1.1.5
   2-Acyl-sn-glycero-3-phosphoethanolamine (n-C18:0) + H2O -> sn-Glycero-3-phosphoethanolamine + H+ + octadecanoate (n-C18:0)  (cytoplasm)
   Genes: C4S25_RS04695

141. Lysophospholipase L2 (2-acylglycerophosphoethanolamine, n-C18:1), EC 3.1.1.5
   2-Acyl-sn-glycero-3-phosphoethanolamine (n-C18:1) + H2O -> sn-Glycero-3-phosphoethanolamine + H+ + octadecenoate (n-C18:1)  (cytoplasm)
   Genes: C4S25_RS04695

142. Lysophospholipase L2 (2-acylglycerophosphoglycerol, n-C12:0), EC 3.1.1.5
   2-Acyl-sn-glycero-3-phosphoglycerol (n-C12:0) + H2O -> laurate + Glycerophosphoglycerol + H+  (cytoplasm)
   Genes: C4S25_RS04695

143. Lysophospholipase L2 (2-acylglycerophosphoglycerol, n-C14:0), EC 3.1.1.5
   2-Acyl-sn-glycero-3-phosphoglycerol (n-C14:0) + H2O -> Glycerophosphoglycerol + H+ + tetradecanoate (n-C14:0)  (cytoplasm)
   Genes: C4S25_RS04695

144. Lysophospholipase L2 (2-acylglycerophosphoglycerol, n-C14:1), EC 3.1.1.5
   2-Acyl-sn-glycero-3-phosphoglycerol (n-C14:1) + H2O -> Glycerophosphoglycerol + H+ + tetradecenoate (n-C14:1)  (cytoplasm)
   Genes: C4S25_RS04695

145. Lysophospholipase L2 (2-acylglycerophosphoglycerol, n-C16:0), EC 3.1.1.5
   2-Acyl-sn-glycero-3-phosphoglycerol (n-C16:0) + H2O -> Glycerophosphoglycerol + H+ + Hexadecanoate (n-C16:0)  (cytoplasm)
   Genes: C4S25_RS04695

146. Lysophospholipase L2 (2-acylglycerophosphoglycerol, n-C16:1), EC 3.1.1.5
   2-Acyl-sn-glycero-3-phosphoglycerol (n-C16:1) + H2O -> Glycerophosphoglycerol + H+ + Hexadecenoate (n-C16:1)  (cytoplasm)
   Genes: C4S25_RS04695

147. Lysophospholipase L2 (2-acylglycerophosphoglycerol, n-C18:0), EC 3.1.1.5
   2-Acyl-sn-glycero-3-phosphoglycerol (n-C18:0) + H2O -> Glycerophosphoglycerol + H+ + octadecanoate (n-C18:0)  (cytoplasm)
   Genes: C4S25_RS04695

148. Lysophospholipase L2 (2-acylglycerophosphoglycerol, n-C18:1), EC 3.1.1.5
   2-Acyl-sn-glycero-3-phosphoglycerol (n-C18:1) + H2O -> Glycerophosphoglycerol + H+ + octadecenoate (n-C18:1)  (cytoplasm)
   Genes: C4S25_RS04695